Starch and sucrose metabolism in Levilactobacillus brevis
Subsystem of Lactobacillus brevis strain D6 (Tjmoutinho/Lactobacillus), a genome-scale metabolic model of Levilactobacillus brevis. It holds 9 reactions and 10 genes.
The model file names no subsystems; reactions are grouped by the subsystem or pathway that their identifiers have in BiGG, VMH, KEGG or MetaCyc, so a group may be only a fragment of its pathway.

1. alpha,alpha-Trehalose:orthophosphate beta-D-glucosyltransferase (rxn01966_c), EC 2.4.1.64
   Phosphate + TRHL ⇌ D-Glucose + beta-D-Glucose 1-phosphate  (cytosol)
   Genes: (1580__SBML_DOT@SBML_DOT__peg_._1995 or 1580__SBML_DOT@SBML_DOT__peg_._2438) and 1580__SBML_DOT@SBML_DOT__peg_._1995

2. Maltose:phosphate 1-beta-D-glucosyltransferase (rxn01132_c), EC 2.4.1.8
   Phosphate + Maltose ⇌ D-Glucose + beta-D-Glucose 1-phosphate  (cytosol)
   Genes: (1580__SBML_DOT@SBML_DOT__peg_._1995 or 1580__SBML_DOT@SBML_DOT__peg_._2438) and 1580__SBML_DOT@SBML_DOT__peg_._1995

3. Maltodextrin glucosidase (maltotriose) (rxn05746_c), EC 2.4.1.8, 3.2.1.20
   H2O + Amylotriose ⇌ D-Glucose + Maltose  (cytosol)
   Genes: 1580__SBML_DOT@SBML_DOT__peg_._482

4. Dextrin 6-alpha-D-glucanohydrolase (rxn06094_c), EC 3.2.1.33
   H2O + Starch ⇌ D-Glucose + Amylose  (cytosol)
   Genes: 1580__SBML_DOT@SBML_DOT__peg_._2112 or 1580__SBML_DOT@SBML_DOT__peg_._2422

5. alpha,alpha-Trehalose glucohydrolase (rxn00007_c), EC 3.2.1.28
   H2O + TRHL ⇌ 2 D-Glucose  (cytosol)
   Genes: 1580__SBML_DOT@SBML_DOT__peg_._2720

6. maltose glucohydrolase (rxn00022_c), EC 3.2.1.20
   H2O + Maltose → 2 D-Glucose  (cytosol)
   Genes: 1580__SBML_DOT@SBML_DOT__peg_._482 or 1580__SBML_DOT@SBML_DOT__peg_._2721

7. beta-D-Glucose 1-phosphate 1,6-phosphomutase (rxn01967_c), EC 5.4.2.6
   beta-D-Glucose 1-phosphate ⇌ beta-D-Glucose 6-phosphate  (cytosol)
   Genes: (1580__SBML_DOT@SBML_DOT__peg_._262 or 1580__SBML_DOT@SBML_DOT__peg_._821) or (1580__SBML_DOT@SBML_DOT__peg_._262 or 1580__SBML_DOT@SBML_DOT__peg_._821)

8. cellobiose glucohydrolase (rxn00020_c), EC 3.2.1.21
   H2O + CELB → 2 beta-D-Glucose  (cytosol)
   Genes: 1580__SBML_DOT@SBML_DOT__peg_._2542

9. cellobiose glucohydrolase (rxn00222_c), EC 3.2.1.21, 3.2.1.74
   H2O + CELB → 2 D-Glucose  (cytosol)
   Genes: 1580__SBML_DOT@SBML_DOT__peg_._2542